Citric acid cycle in Staphylococcus aureus subsp aureus NCTC 8325
Subsystem of AGORA2 Staphylococcus aureus subsp aureus NCTC 8325, a genome-scale metabolic model of Staphylococcus aureus subsp aureus NCTC 8325, version 2.01. It holds 21 reactions and 22 genes.

reaction | equation | compartment | EC | gene rule | PMID
aconitase (half-reaction A, Citrate hydro-lyase) | Citrate ⇌ cis-Aconitate + Water | cytosol | 4.2.1.3 | unknown gene and SAOUHSC_01347 | -
aconitase (half-reaction B, Isocitrate hydro-lyase) | cis-Aconitate + Water ⇌ Isocitrate | cytosol | 4.2.1.3 | unknown gene and SAOUHSC_01347 | -
isocitrate dehydrogenase NAD irreversible | Isocitrate + Nicotinamide adenine dinucleotide → 2-Oxoglutarate + Carbon dioxide + Nicotinamide adenine dinucleotide - reduced | cytosol | - | - | -
2-oxoglutarate synthase (rev) | Carbon dioxide + Reduced ferredoxin + Succinyl-CoA ⇌ 2-Oxoglutarate + Coenzyme A + Oxidized ferredoxin + proton | cytosol | 1.2.7.3 | 93061.5.1160_14.peg or 93061.5.1161_15.peg | -
2-oxoglutarate dehydrogenase | 2-Oxoglutarate + proton + Thiamine diphosphate → 3-Carboxy-1-hydroxypropyl-ThPP + Carbon dioxide | cytosol | 1.2.4.2 | 93061.5.1296_12.peg or 93061.5.1297_11.peg | -
3-Carboxy-1-hydroxypropyl-ThPP:lipoamide | 3-Carboxy-1-hydroxypropyl-ThPP + lipoamide ⇌ S-Succinyldihydrolipoamide + Thiamine diphosphate | cytosol | 1.2.4.2 | 93061.5.1296_12.peg or 93061.5.1297_11.peg | -
Isocitrate Dehydrogenase (NADP) | Isocitrate + Nicotinamide adenine dinucleotide phosphate → 2-Oxoglutarate + Carbon dioxide + Nicotinamide adenine dinucleotide phosphate - reduced | cytosol | 1.1.1.42 | 93061.5.1641_7.peg | -
Oxaloacetate synthase, reversible | Citrate + Coenzyme A + proton ⇌ Acetyl-CoA + Water + Oxaloacetate | cytosol | 2.3.3.1, 2.3.3.3, 4.1.3.7 | 93061.5.1642.peg | -
Malate Dehydrogenase | L-malate + Nicotinamide adenine dinucleotide ⇌ proton + Nicotinamide adenine dinucleotide - reduced + Oxaloacetate | cytosol | 1.1.1.299, 1.1.1.37 | 93061.5.190_38.peg or 93061.5.2641_38.peg | -
phosphoenolpyruvate carboxykinase | ATP + Oxaloacetate → ADP + Carbon dioxide + Phosphoenolpyruvate | cytosol | 4.1.1.49 | 93061.5.1739_20.peg | -
succinate dehyrdogenase | Flavin adenine dinucleotide reduced + Ubiquinone-8 ⇌ Flavin adenine dinucleotide oxidized + Ubiquinol-8 | cytosol | 1.3.99.1 | (sdhB and sdhA) or SAOUHSC_01103 | -
fumarate reductase | Fumarate + Ubiquinol-8 → Ubiquinone-8 + Succinate | cytosol | 1.3.99.1 | - | -
succinate dehydrogenase | Flavin adenine dinucleotide oxidized + Succinate ⇌ Flavin adenine dinucleotide reduced + Fumarate | cytosol | 1.3.5.2 | SAOUHSC_01103 and sdhA and sdhB | -
Fumarase | Fumarate + Water ⇌ L-malate | cytosol | 4.2.1.2 | 93061.5.1804_36.peg | -
(S)-Malate:FAD oxidoreductase, irreversible | Flavin adenine dinucleotide oxidized + L-malate → Flavin adenine dinucleotide reduced + Oxaloacetate | cytosol | - | SAOUHSC_02647 or SAOUHSC_02927 | -
Malate dehydrogenase (ubiquinone 8 as acceptor) | L-malate + Ubiquinone-8 → Oxaloacetate + Ubiquinol-8 | cytosol | 1.1.5.4 | 93061.5.2394_40.peg | -
Malate dehydrogenase (menaquinone 8 as acceptor) | L-malate + Menaquinone 8 → Menaquinol 8 + Oxaloacetate | cytosol | 1.1.5.4 | 93061.5.2394_40.peg | -
succinate dehydrogenase (irreversible) | Ubiquinone-8 + Succinate → Fumarate + Ubiquinol-8 | cytosol | 1.3.5.2 | 93061.5.1010_32.peg or 93061.5.1011_27.peg or 93061.5.1012_28.peg | -
succinate dehydrogenase (irreversible) (menaquinone8) | Menaquinone 8 + Succinate → Fumarate + Menaquinol 8 | cytosol | - | 93061.5.1010_32.peg or 93061.5.1011_27.peg or 93061.5.1012_28.peg | -
succinyl-CoA synthetase (ADP-forming) | ATP + Coenzyme A + Succinate ⇌ ADP + hydrogenphosphate + Succinyl-CoA | cytosol | 6.2.1.5 | 93061.5.1115_21.peg or 93061.5.1116_20.peg | -
succinyl-CoA:enzyme N6-(dihydrolipoyl)lysine S-succinyltransferase, irreversible | dihydrolipoamide + Succinyl-CoA → S-Succinyldihydrolipoamide + Coenzyme A | cytosol | - | 93061.5.1296_12.peg or 93061.5.1297_11.peg | -